ABC transporters - Acinetobacter sp. TTH0-4
KEGG pathway att02010
Organism: Acinetobacter sp. TTH0-4 (Prokaryotes > Bacteria > other Gammaproteobacteria > Acinetobacter)
Derived from the reference map by orthology, which does not show that the pathway is active here.
Only part of this genome's gene assignments is listed here.
Class: Environmental Information Processing > Membrane transport

## Interactions and regulation (reference wiring, genes placed by orthology)
* Sulfate/Thiosulfate is linked to the complex of AMQ28_03010 [cysA] + cysW + AMQ28_03000 [cysU] + AMQ28_02990 [cysP] (relation type not given).
* Orthophosphate is linked to the complex of AMQ28_02775 [pstB] + AMQ28_02780 [pstA] + AMQ28_02785 [pstC] + AMQ28_02790 [pstS] (relation type not given).
* Alkanesulfonate is linked to the complex of ssuB + AMQ28_01320 [ssuC]/AMQ28_08275 [ssuC] + AMQ28_01315 [ssuA]/AMQ28_08300 [ssuA]/AMQ28_08305 [ssuA] (relation type not given).
* L-Glutamate/L-Aspartate is linked to the complex of artP + AMQ28_11870 [gltJ] + AMQ28_11865 [gltK] + AMQ28_11875 [gltI] (relation type not given).
* Molybdate is linked to the complex of AMQ28_03470 [modC] + modB + AMQ28_03480 [modA] (relation type not given).
* Lipoprotein is linked to the complex of AMQ28_03230 [lolD] + AMQ28_03235 [lolC_E_F] (relation type not given).
* Lipopolysaccharide is linked to the complex of AMQ28_13650 [lptB] + AMQ28_06815 [lptG] + AMQ28_06820 [lptF] (relation type not given).
* D-Methionine is linked to the complex of AMQ28_13750 [metN] + AMQ28_13745 [metI] + AMQ28_13755 [metQ] (relation type not given).
* Phospholipid is linked to the complex of AMQ28_10075 [mlaF] + AMQ28_10080 [mlaE] + AMQ28_10090 [mlaC] + AMQ28_10085 [mlaD] + AMQ28_10095 [mlaB] (relation type not given).
* Zinc cation is linked to the complex of AMQ28_07160 [znuC] + AMQ28_07165 [znuB] + AMQ28_07150 [znuA] (relation type not given).

## Genes
* AMQ28_03470: molybdenum ABC transporter ATPase [K02017; EC 7.3.2.5]
* modB (AMQ28_03475): molybdenum ABC transporter permease [K02018]
* AMQ28_03480: molybdenum ABC transporter substrate-binding protein [K02020]
* AMQ28_02775: phosphate ABC transporter ATP-binding protein [K02036; EC 7.3.2.1]
* AMQ28_02785: ABC transporter permease [K02037]
* AMQ28_02780: high frequency lysogenization protein HflD [K02038]
* AMQ28_02790: phosphonate ABC transporter substrate-binding protein [K02040]
* AMQ28_03010: sulfate ABC transporter ATP-binding protein [K02045; EC 7.3.2.3]
* AMQ28_03000: sulfate transporter [K02046]
* cysW (AMQ28_03005): sulfate/thiosulfate transporter permease subunit [K02047]
* AMQ28_02990: ABC transporter permease [K02048]
* AMQ28_10075: ABC transporter ATP-binding protein [K02065]
* AMQ28_10080: ABC transporter permease [K02066]
* AMQ28_10085: mammalian cell entry protein [K02067]
* AMQ28_13750: methionine ABC transporter ATP-binding protein [K02071]
* AMQ28_13745: methionine ABC transporter permease [K02072]
* AMQ28_13755: NLPA lipoprotein [K02073]
* AMQ28_05865: macrolide transporter [K05685; EC 7.6.2.-]
* AMQ28_13650: sugar ABC transporter ATP-binding protein [K06861; EC 7.5.2.5]
* AMQ28_06820: permease [K07091]
* AMQ28_10095: toluene tolerance protein [K07122]
* AMQ28_10090: toluene tolerance protein [K07323]
* AMQ28_03235: cell division protein FtsX [K09808]
* AMQ28_03230: lipoprotein ABC transporter ATP-binding protein [K09810; EC 7.6.2.-]
* AMQ28_07150: DNA repair protein [K09815]
* AMQ28_07165: DNA repair protein [K09816]
* AMQ28_07160: zinc ABC transporter ATP-binding protein [K09817; EC 7.2.2.20]
* AMQ28_11875: ABC transporter [K10001]
* AMQ28_11865: amino acid ABC transporter permease [K10002]
* AMQ28_11870: amino acid ABC transporter permease [K10003]
* artP (AMQ28_11860): arginine transporter ATP-binding subunit [K10004; EC 7.4.2.1]
* AMQ28_01730: lipid transporter ATP-binding/permease [K11085; EC 7.5.2.6]
* AMQ28_06815: permease [K11720]
* AMQ28_13675: ATP-binding protein [K12541]
* AMQ28_12580: peptide transporter [K13893]
* AMQ28_12585: peptide ABC transporter permease [K13894]
* AMQ28_12590: ABC transporter permease [K13895]
* AMQ28_12595: microcin ABC transporter ATP-binding protein [K13896]
* AMQ28_01315: sulfonate ABC transporter substrate-binding protein [K15553]
* AMQ28_08300: sulfonate ABC transporter substrate-binding protein [K15553]
* AMQ28_08305: ABC transporter substrate-binding protein [K15553]
* AMQ28_01320: ABC transporter permease [K15554]
* AMQ28_08275: ABC transporter permease [K15554]
* ssuB (AMQ28_08270): aliphatic sulfonate ABC transporter ATP-binding protein [K15555; EC 7.6.2.14]
* AMQ28_00490: multidrug ABC transporter ATP-binding protein [K18893]
* AMQ28_09670: ABC transporter permease [K23163]
* AMQ28_09675: ABC transporter permease [K23163]
